SRR9205974.asm1 (Gibbons-Lab/2021_microbiome_course_data): Phenylalanine, tyrosine and tryptophan biosynthesis
Organism: an organism or community that the file does not name
3 reactions and 5 genes.
The model file names no subsystems; reactions are grouped by the subsystem or pathway that their identifiers have in BiGG, VMH, KEGG or MetaCyc, so a group may be only a fragment of its pathway.

- Chorismate + Ammonium -> Anthranilate + H2O + H+ + Pyruvate in the cytosol. Anthranilate synthase 2 (EC 4.1.3.27), encoded by k141_579_86 or k141_579_87 or (k141_579_86 and k141_579_87).
- 4-Hydroxyphenylacetate + H+ -> CO2 + 4-methylphenol in the cytosol. HPH4CL, encoded by k141_148_1 and k141_1533_1.
- NADP+ + Quinate <-> 3-Dehydroquinate + H+ + NADPH in the cytosol. Quinate dehydrogenase  NADP, encoded by k141_563_134.